A KEGG organism pathway
Organism: Legionella fallonii (Prokaryotes > Bacteria > other Gammaproteobacteria > Legionella)
Genes are placed on KEGG's reference pathway by orthology. The organism may not use every step.

Reaction sequence 1:
Step 1: L-Glutamate => L-Glutamyl-tRNA(Glu). tRNA(Glu) + L-Glutamate + ATP <=> L-Glutamyl-tRNA(Glu) + Diphosphate + AMP (R05578, EC 6.1.1.17). Catalysed by glutamyl-tRNA synthetase: gltX (LFA_0736).
Step 2: L-Glutamyl-tRNA(Glu) => (S)-4-Amino-5-oxopentanoate. L-Glutamyl-tRNA(Glu) + NADPH + H+ <=> (S)-4-Amino-5-oxopentanoate + tRNA(Glu) + NADP+ (R04109, EC 1.2.1.70). Catalysed by glutamyl-tRNA reductase: hemA (LFA_2344).
Step 3: (S)-4-Amino-5-oxopentanoate => 5-Aminolevulinate. 5-Aminolevulinate <=> (S)-4-Amino-5-oxopentanoate (R02272, EC 5.4.3.8). Catalysed by glutamate-1-semialdehyde 2,1-aminomutase: hemL (LFA_1594).
Step 4: 5-Aminolevulinate => Porphobilinogen. 2 5-Aminolevulinate <=> Porphobilinogen + 2 H2O (R00036, EC 4.2.1.24). Catalysed by porphobilinogen synthase: hemB (LFA_1950).
Step 5: Porphobilinogen => Hydroxymethylbilane. 4 Porphobilinogen + H2O <=> Hydroxymethylbilane + 4 Ammonia (R00084, EC 2.5.1.61). Catalysed by hydroxymethylbilane synthase: hemC (LFA_0324).
Step 6: Hydroxymethylbilane => Uroporphyrinogen III. Hydroxymethylbilane <=> Uroporphyrinogen III + H2O (R03165, EC 4.2.1.75). Catalysed by uroporphyrinogen-III synthase: LFA_0323.
Step 7: Uroporphyrinogen III => Coproporphyrinogen III. Uroporphyrinogen III <=> Coproporphyrinogen III + 4 CO2 (R03197, EC 4.1.1.37). Catalysed by uroporphyrinogen decarboxylase: hemE (LFA_2231).
Step 8: Coproporphyrinogen III => Protoporphyrinogen IX. Coproporphyrinogen III + Oxygen <=> Protoporphyrinogen IX + 2 CO2 + 2 H2O (R03220, EC 1.3.3.3). Catalysed by coproporphyrinogen III oxidase: hemF (LFA_1172), hemF (LFA_3016).
Step 9: Protoporphyrinogen IX => Protoporphyrin. Protoporphyrinogen IX + 3 Acceptor <=> Protoporphyrin + 3 Reduced acceptor (R12605, EC 1.3.99.-). Catalysed by protoporphyrinogen IX oxidase: LFA_1596.
Step 10: Protoporphyrin => Heme. Protoporphyrin + Fe2+ <=> Heme + 2 H+ (R00310, EC 4.98.1.1). Catalysed by protoporphyrin/coproporphyrin ferrochelatase: hemH (LFA_2686).

Reaction sequence 2:
Step 1: Malonyl-[acyl-carrier protein] => Malonyl-[acp] methyl ester. S-Adenosyl-L-methionine + Malonyl-[acyl-carrier protein] <=> S-Adenosyl-L-homocysteine + Malonyl-[acp] methyl ester (R09543, EC 2.1.1.197). Catalysed by malonyl-CoA O-methyltransferase: bioC (LFA_2340).
Step 2: Malonyl-[acp] methyl ester => 3-Ketoglutaryl-[acp] methyl ester. Malonyl-[acp] methyl ester + Malonyl-[acyl-carrier protein] <=> 3-Ketoglutaryl-[acp] methyl ester + CO2 + Acyl-carrier protein (R10115, EC 2.3.1.179, 2.3.1.41). Catalysed by 3-oxoacyl-[acyl-carrier-protein] synthase I: LFA_2776; 3-oxoacyl-[acyl-carrier-protein] synthase II: fabF (LFA_0160), fabF (LFA_1326), fabF (LFA_1573), fabF (LFA_2777).
Step 3: 3-Ketoglutaryl-[acp] methyl ester => 3-Hydroxyglutaryl-[acp] methyl ester. 3-Ketoglutaryl-[acp] methyl ester + NADPH + H+ <=> 3-Hydroxyglutaryl-[acp] methyl ester + NADP+ (R10116, EC 1.1.1.100). Catalysed by 3-oxoacyl-[acyl-carrier protein] reductase: fabG (LFA_1324), fabG (LFA_3005).
Step 4: 3-Hydroxyglutaryl-[acp] methyl ester => Enoylglutaryl-[acp] methyl ester. 3-Hydroxyglutaryl-[acp] methyl ester <=> Enoylglutaryl-[acp] methyl ester + H2O (R10117, EC 4.2.1.59). Catalysed by 3-hydroxyacyl-[acyl-carrier-protein] dehydratase: fabZ (LFA_2620).
Step 5: Enoylglutaryl-[acp] methyl ester => Glutaryl-[acp] methyl ester. Enoylglutaryl-[acp] methyl ester + NADPH + H+ <=> Glutaryl-[acp] methyl ester + NADP+ (R10118, EC 1.3.1.10). Catalysed by enoyl-[acyl-carrier protein] reductase I: fabI (LFA_2019), fabI (LFA_2995), fabI (LFA_pA0057).
Step 6: Glutaryl-[acp] methyl ester => 3-Ketopimeloyl-[acp] methyl ester. Glutaryl-[acp] methyl ester + Malonyl-[acyl-carrier protein] <=> 3-Ketopimeloyl-[acp] methyl ester + CO2 + Acyl-carrier protein (R10119, EC 2.3.1.179, 2.3.1.41). Catalysed by 3-oxoacyl-[acyl-carrier-protein] synthase I: LFA_2776; 3-oxoacyl-[acyl-carrier-protein] synthase II: fabF.
Step 7: 3-Ketopimeloyl-[acp] methyl ester => 3-Hydroxypimeloyl-[acp] methyl ester. 3-Ketopimeloyl-[acp] methyl ester + NADPH + H+ <=> 3-Hydroxypimeloyl-[acp] methyl ester + NADP+ (R10120, EC 1.1.1.100). Catalysed by 3-oxoacyl-[acyl-carrier protein] reductase: fabG.
Step 8: 3-Hydroxypimeloyl-[acp] methyl ester => Enoylpimeloyl-[acp] methyl ester. 3-Hydroxypimeloyl-[acp] methyl ester <=> Enoylpimeloyl-[acp] methyl ester + H2O (R10121, EC 4.2.1.59). Catalysed by 3-hydroxyacyl-[acyl-carrier-protein] dehydratase: fabZ.
Step 9: Enoylpimeloyl-[acp] methyl ester => Pimeloyl-[acyl-carrier protein] methyl ester. Enoylpimeloyl-[acp] methyl ester + NADPH + H+ <=> Pimeloyl-[acyl-carrier protein] methyl ester + NADP+ (R10122, EC 1.3.1.10). Catalysed by enoyl-[acyl-carrier protein] reductase I: fabI.
Step 10: Pimeloyl-[acyl-carrier protein] methyl ester => Pimeloyl-[acyl-carrier protein]. Pimeloyl-[acyl-carrier protein] methyl ester + H2O <=> Pimeloyl-[acyl-carrier protein] + Methanol (R09725, EC 3.1.1.85). Catalysed by pimeloyl-[acyl-carrier protein] methyl ester esterase: bioH (LFA_1421).

Reaction sequence 3:
Step 1: UMP <=> UDP. ATP + UMP <=> ADP + UDP (R00158, EC 2.7.4.22). Catalysed by uridylate kinase: pyrH (LFA_1725).
Step 2: UDP <=> UTP. ATP + UDP <=> ADP + UTP (R00156, EC 2.7.4.6). Catalysed by nucleoside-diphosphate kinase: ndk (LFA_1608).
Step 3: UTP => CTP. ATP + UTP + Ammonia <=> ADP + Orthophosphate + CTP (R00571, EC 6.3.4.2). Catalysed by CTP synthase: pyrG (LFA_1123). Alternatively: ATP + UTP + L-Glutamine + H2O <=> ADP + Orthophosphate + CTP + L-Glutamate (R00573, EC 6.3.4.2). Catalysed by CTP synthase: pyrG.
Step 4: CTP <=> CDP. ATP + CDP <=> ADP + CTP (R00570, EC 2.7.4.6). Catalysed by nucleoside-diphosphate kinase: ndk.

Reaction sequence 4:
Step 1: L-Aspartate => Iminoaspartate. L-Aspartate + Oxygen <=> Iminoaspartate + Hydrogen peroxide (R00481, EC 1.4.3.16). Catalysed by L-aspartate oxidase: nadB (LFA_0841).
Step 2: Iminoaspartate => Quinolinate. Quinolinate + 2 H2O + Orthophosphate <=> Iminoaspartate + Glycerone phosphate (R04292, EC 2.5.1.72). Catalysed by quinolinate synthase: nadA (LFA_0840).
Step 3: Quinolinate => Nicotinate D-ribonucleotide. Nicotinate D-ribonucleotide + Diphosphate + CO2 <=> Quinolinate + 5-Phospho-alpha-D-ribose 1-diphosphate (R03348, EC 2.4.2.19). Catalysed by nicotinate-nucleotide pyrophosphorylase (carboxylating): nadC (LFA_0847).
Step 4: Nicotinate D-ribonucleotide => Deamino-NAD+. ATP + Nicotinate D-ribonucleotide <=> Diphosphate + Deamino-NAD+ (R03005, EC 2.7.7.18). Catalysed by nicotinate-nucleotide adenylyltransferase: nadD (LFA_1271).
Step 5: Deamino-NAD+ => NAD+. ATP + Deamino-NAD+ + L-Glutamine + H2O <=> AMP + Diphosphate + NAD+ + L-Glutamate (R00257, EC 6.3.5.1). Catalysed by NAD+ synthase (glutamine-hydrolysing): nadE (LFA_2101).

Reaction sequence 5:
Step 1: Pantothenate => D-4'-Phosphopantothenate. ATP + Pantothenate <=> ADP + D-4'-Phosphopantothenate (R03018, EC 2.7.1.33). Catalysed by type III pantothenate kinase: coaX (LFA_0984).
Step 2: D-4'-Phosphopantothenate => (R)-4'-Phosphopantothenoyl-L-cysteine. CTP + D-4'-Phosphopantothenate + L-Cysteine <=> CMP + Diphosphate + (R)-4'-Phosphopantothenoyl-L-cysteine (R04231, EC 6.3.2.5). Catalysed by phosphopantothenoylcysteine decarboxylase / phosphopantothenate---cysteine ligase: dfp (LFA_3351).
Step 3: (R)-4'-Phosphopantothenoyl-L-cysteine => Pantetheine 4'-phosphate. (R)-4'-Phosphopantothenoyl-L-cysteine <=> Pantetheine 4'-phosphate + CO2 (R03269, EC 4.1.1.36). Catalysed by phosphopantothenoylcysteine decarboxylase / phosphopantothenate---cysteine ligase: dfp.
Step 4: Pantetheine 4'-phosphate => Dephospho-CoA. ATP + Pantetheine 4'-phosphate <=> Diphosphate + Dephospho-CoA (R03035, EC 2.7.7.3). Catalysed by pantetheine-phosphate adenylyltransferase: coaD (LFA_0448).
Step 5: Dephospho-CoA => CoA. ATP + Dephospho-CoA <=> ADP + CoA (R00130, EC 2.7.1.24). Catalysed by dephospho-CoA kinase: coaE (LFA_1415).

Reaction sequence 6:
Step 1: Pimeloyl-[acyl-carrier protein] => 8-Amino-7-oxononanoate. Pimeloyl-[acyl-carrier protein] + L-Alanine <=> 8-Amino-7-oxononanoate + Acyl-carrier protein + CO2 (R10124, EC 2.3.1.47). Catalysed by 8-amino-7-oxononanoate synthase: LFA_1420.
Step 2: New starting compound: Pimeloyl-CoA => 8-Amino-7-oxononanoate. Pimeloyl-CoA + L-Alanine <=> 8-Amino-7-oxononanoate + CoA + CO2 (R03210, EC 2.3.1.47). Catalysed by 8-amino-7-oxononanoate synthase: LFA_1420.
Step 3: 8-Amino-7-oxononanoate => 7,8-Diaminononanoate. S-Adenosyl-L-methionine + 8-Amino-7-oxononanoate <=> S-Adenosyl-4-methylthio-2-oxobutanoate + 7,8-Diaminononanoate (R03231, EC 2.6.1.62). Catalysed by adenosylmethionine---8-amino-7-oxononanoate aminotransferase: bioA (LFA_1418).
Step 4: 7,8-Diaminononanoate => Dethiobiotin. ATP + 7,8-Diaminononanoate + CO2 <=> ADP + Orthophosphate + Dethiobiotin (R03182, EC 6.3.3.3). Catalysed by dethiobiotin synthetase: bioD (LFA_1422).
Step 5: Dethiobiotin => Biotin. Dethiobiotin + Sulfur donor + 2 S-Adenosyl-L-methionine + 2 e- + 2 H+ <=> Biotin + 2 L-Methionine + 2 5'-Deoxyadenosine (R01078, EC 2.8.1.6). Catalysed by biotin synthase: bioB (LFA_1419).

Reaction sequence 7:
Step 1: IMP => N6-(1,2-Dicarboxyethyl)-AMP. GTP + IMP + L-Aspartate <=> GDP + Orthophosphate + N6-(1,2-Dicarboxyethyl)-AMP (R01135, EC 6.3.4.4). Catalysed by adenylosuccinate synthase: purA (LFA_2638).
Step 2: N6-(1,2-Dicarboxyethyl)-AMP => AMP. N6-(1,2-Dicarboxyethyl)-AMP <=> Fumarate + AMP (R01083, EC 4.3.2.2). Catalysed by adenylosuccinate lyase: purB (LFA_0842).
Step 3: AMP => ADP. ATP + AMP <=> 2 ADP (R00127, EC 2.7.4.3). Catalysed by adenylate kinase: adk (LFA_1356).
Step 4: ADP => ATP. ATP + NDP <=> ADP + Nucleoside triphosphate (R00331, EC 2.7.4.6). Catalysed by nucleoside-diphosphate kinase: ndk.

Reaction sequence 8:
Step 1: Octanoyl-[acp] => [Lipoyl-carrier protein E2]-N6-octanoyl-L-lysine. Octanoyl-[acp] + Lipoyl-carrier protein E2 <=> [Lipoyl-carrier protein E2]-N6-octanoyl-L-lysine + Acyl-carrier protein (R12427, EC 2.3.1.181). Catalysed by lipoyl(octanoyl) transferase: lipB (LFA_1530).
Step 2: [Lipoyl-carrier protein E2]-N6-octanoyl-L-lysine => Enzyme N6-(dihydrolipoyl)lysine. [Lipoyl-carrier protein E2]-N6-octanoyl-L-lysine + [Fe-S] cluster scaffold protein carrying a [4Fe-4S]2+ cluster + 2 S-Adenosyl-L-methionine + 2 Reduced [2Fe-2S] ferredoxin + 8 H+ <=> Enzyme N6-(dihydrolipoyl)lysine + [Fe-S] cluster scaffold protein + 2 Hydrogen sulfide + 4 Fe2+ + 2 L-Methionine + 2 5'-Deoxyadenosine + 2 Oxidized [2Fe-2S] ferredoxin (R12423, EC 2.8.1.8). Catalysed by lipoyl synthase: lipA (LFA_2086).
Step 3: From the substrate of step 1: Octanoyl-[acp] => [Glycine cleavage system H]-N6-octanoyl-L-lysine. Octanoyl-[acp] + Glycine cleavage system H <=> [Glycine cleavage system H]-N6-octanoyl-L-lysine + Acyl-carrier protein (R12428, EC 2.3.1.181). Catalysed by lipoyl(octanoyl) transferase: lipB.
Step 4: [Glycine cleavage system H]-N6-octanoyl-L-lysine => Dihydrolipoylprotein. [Glycine cleavage system H]-N6-octanoyl-L-lysine + [Fe-S] cluster scaffold protein carrying a [4Fe-4S]2+ cluster + 2 S-Adenosyl-L-methionine + 2 Reduced [2Fe-2S] ferredoxin + 8 H+ <=> Dihydrolipoylprotein + [Fe-S] cluster scaffold protein + 2 Hydrogen sulfide + 4 Fe2+ + 2 L-Methionine + 2 5'-Deoxyadenosine + 2 Oxidized [2Fe-2S] ferredoxin (R12424, EC 2.8.1.8). Catalysed by lipoyl synthase: lipA.

Reaction sequence 9:
Step 1: L-Glutamate => gamma-L-Glutamyl-L-cysteine. ATP + L-Glutamate + L-Cysteine <=> ADP + Orthophosphate + gamma-L-Glutamyl-L-cysteine (R00894, EC 6.3.2.2). Catalysed by glutamate---cysteine ligase: gshA (LFA_2003).
Step 2: gamma-L-Glutamyl-L-cysteine => Glutathione. ATP + gamma-L-Glutamyl-L-cysteine + Glycine <=> ADP + Orthophosphate + Glutathione (R00497, EC 6.3.2.3). Catalysed by glutathione synthase: gshB (LFA_2002).

Reaction sequence 10 (genes listed for only part of it):
Step 1: GTP => 2,5-Diamino-6-(5-phospho-D-ribosylamino)pyrimidin-4(3H)-one. GTP + 4 H2O <=> Formate + 2,5-Diamino-6-(5-phospho-D-ribosylamino)pyrimidin-4(3H)-one + 2 Orthophosphate (R00425, EC 3.5.4.25). Catalysed by 3,4-dihydroxy 2-butanone 4-phosphate synthase / GTP cyclohydrolase II: ribBA (LFA_1120).
Step 2: 2,5-Diamino-6-(5-phospho-D-ribosylamino)pyrimidin-4(3H)-one => 5-Amino-6-(5'-phosphoribosylamino)uracil. 2,5-Diamino-6-(5-phospho-D-ribosylamino)pyrimidin-4(3H)-one + H2O <=> 5-Amino-6-(5'-phosphoribosylamino)uracil + Ammonia (R03459, EC 3.5.4.26). Catalysed by diaminohydroxyphosphoribosylaminopyrimidine deaminase / 5-amino-6-(5-phosphoribosylamino)uracil reductase: ribD (LFA_1118).
Step 3: 5-Amino-6-(5'-phosphoribosylamino)uracil => 5-Amino-6-(5'-phospho-D-ribitylamino)uracil. 5-Amino-6-(5'-phospho-D-ribitylamino)uracil + NADP+ <=> 5-Amino-6-(5'-phosphoribosylamino)uracil + NADPH + H+ (R03458, EC 1.1.1.193). Catalysed by diaminohydroxyphosphoribosylaminopyrimidine deaminase / 5-amino-6-(5-phosphoribosylamino)uracil reductase: ribD.
Step 4: 5-Amino-6-(5'-phospho-D-ribitylamino)uracil => 5-Amino-6-(1-D-ribitylamino)uracil. Reaction R07280. No gene is listed for this step.
Step 5: New starting compound: D-Ribulose 5-phosphate => L-3,4-Dihydroxybutan-2-one 4-phosphate. D-Ribulose 5-phosphate <=> L-3,4-Dihydroxybutan-2-one 4-phosphate + Formate (R07281, EC 4.1.99.12). Catalysed by 3,4-dihydroxy 2-butanone 4-phosphate synthase / GTP cyclohydrolase II: ribBA.
Step 6: 5-Amino-6-(1-D-ribitylamino)uracil + L-3,4-Dihydroxybutan-2-one 4-phosphate => 6,7-Dimethyl-8-(D-ribityl)lumazine. 5-Amino-6-(1-D-ribitylamino)uracil + L-3,4-Dihydroxybutan-2-one 4-phosphate <=> 6,7-Dimethyl-8-(D-ribityl)lumazine + 2 H2O + Orthophosphate (R04457, EC 2.5.1.78). Catalysed by 6,7-dimethyl-8-ribityllumazine synthase: ribE (LFA_1121).
Step 7: 6,7-Dimethyl-8-(D-ribityl)lumazine => Riboflavin. 2 6,7-Dimethyl-8-(D-ribityl)lumazine <=> Riboflavin + 5-Amino-6-(1-D-ribitylamino)uracil (R00066, EC 2.5.1.9). Catalysed by riboflavin synthase: ribE (LFA_1119).
Step 8: Riboflavin => FMN. ATP + Riboflavin <=> ADP + FMN (R00549, EC 2.7.1.26). Catalysed by riboflavin kinase / FMN adenylyltransferase: ribF (LFA_1013).
Step 9: FMN => FAD. ATP + FMN <=> Diphosphate + FAD (R00161, EC 2.7.7.2). Catalysed by riboflavin kinase / FMN adenylyltransferase: ribF.

Reaction sequence 11 (genes listed for only part of it):
Step 1: Chorismate <=> 4-Hydroxybenzoate. Reaction R01302. No gene is listed for this step.
Step 2: 4-Hydroxybenzoate + all-trans-Polyprenyl diphosphate => 4-Hydroxy-3-polyprenylbenzoate. all-trans-Polyprenyl diphosphate + 4-Hydroxybenzoate <=> 4-Hydroxy-3-polyprenylbenzoate + Diphosphate (R05000, EC 2.5.1.39). Catalysed by 4-hydroxybenzoate polyprenyltransferase: ubiA (LFA_1377).
Step 3: 4-Hydroxy-3-polyprenylbenzoate => 2-Polyprenylphenol. 2-Polyprenylphenol + CO2 <=> 4-Hydroxy-3-polyprenylbenzoate (R04985, EC 4.1.1.98). Catalysed by 4-hydroxy-3-polyprenylbenzoate decarboxylase: ubiD (LFA_3705); flavin prenyltransferase: ubiX (LFA_3614).
Step 4: 2-Polyprenylphenol => 2-Polyprenyl-6-hydroxyphenol. 2-Polyprenylphenol + NADPH + H+ + Oxygen <=> 2-Polyprenyl-6-hydroxyphenol + NADP+ + H2O (R08768, EC 1.14.13.240). Catalysed by 2-polyprenylphenol 6-hydroxylase: LFA_0103.
Step 5: 2-Polyprenyl-6-hydroxyphenol => 2-Polyprenyl-6-methoxyphenol. 2-Polyprenyl-6-hydroxyphenol + S-Adenosyl-L-methionine <=> 2-Polyprenyl-6-methoxyphenol + S-Adenosyl-L-homocysteine (R08769, EC 2.1.1.222). Catalysed by 2-polyprenyl-6-hydroxyphenyl methylase / 3-demethylubiquinone-9 3-methyltransferase: ubiG (LFA_1709).
Step 6: 2-Polyprenyl-6-methoxyphenol => 2-Methoxy-6-all-trans-polyprenyl-1,4-benzoquinol. 2-Polyprenyl-6-methoxyphenol + Oxygen <=> 2-Methoxy-6-all-trans-polyprenyl-1,4-benzoquinol + H2O (R12658, EC 1.14.13.-). Catalysed by 2-octaprenyl-6-methoxyphenol hydroxylase: LFA_0102.
Step 7: 2-Methoxy-6-all-trans-polyprenyl-1,4-benzoquinol => 5-Methoxy-2-methyl-3-(all-trans-polyprenyl)benzene-1,4-diol. S-Adenosyl-L-methionine + 2-Methoxy-6-all-trans-polyprenyl-1,4-benzoquinol <=> S-Adenosyl-L-homocysteine + 5-Methoxy-2-methyl-3-(all-trans-polyprenyl)benzene-1,4-diol (R09737, EC 2.1.1.201). Catalysed by demethylmenaquinone methyltransferase / 2-methoxy-6-polyprenyl-1,4-benzoquinol methylase: ubiE (LFA_3640).
Step 8: 5-Methoxy-2-methyl-3-(all-trans-polyprenyl)benzene-1,4-diol => 3-Demethylubiquinol. 5-Methoxy-2-methyl-3-(all-trans-polyprenyl)benzene-1,4-diol + Reduced acceptor + Oxygen <=> 3-Demethylubiquinol + Acceptor + H2O (R12067, EC 1.14.99.60). Catalysed by 3-demethoxyubiquinol 3-hydroxylase: coq (LFA_0034).
Step 9: 3-Demethylubiquinol => Ubiquinol. S-Adenosyl-L-methionine + 3-Demethylubiquinol <=> S-Adenosyl-L-homocysteine + Ubiquinol (R12657, EC 2.1.1.64). Catalysed by 2-polyprenyl-6-hydroxyphenyl methylase / 3-demethylubiquinone-9 3-methyltransferase: ubiG.

Reaction sequence 12 (genes listed for only part of it):
Step 1: GTP => 2,5-Diamino-6-(5-phospho-D-ribosylamino)pyrimidin-4(3H)-one. Reaction R00425 (ribBA), as in step 1 of reaction sequence 10.
Step 2: 2,5-Diamino-6-(5-phospho-D-ribosylamino)pyrimidin-4(3H)-one => Dihydroneopterin phosphate. Reaction R11072. No gene is listed for this step.
Step 3: Dihydroneopterin phosphate => 7,8-Dihydroneopterin. Reaction R04621. No gene is listed for this step.
Step 4: 7,8-Dihydroneopterin => 6-(Hydroxymethyl)-7,8-dihydropterin. 7,8-Dihydroneopterin <=> Glycolaldehyde + 6-(Hydroxymethyl)-7,8-dihydropterin (R03504, EC 4.1.2.25). Catalysed by 7,8-dihydroneopterin aldolase/epimerase/oxygenase: LFA_2232.
Step 5: 6-(Hydroxymethyl)-7,8-dihydropterin => 6-Hydroxymethyl-7,8-dihydropterin diphosphate. ATP + 6-(Hydroxymethyl)-7,8-dihydropterin <=> AMP + 6-Hydroxymethyl-7,8-dihydropterin diphosphate (R03503, EC 2.7.6.3). Catalysed by 2-amino-4-hydroxy-6-hydroxymethyldihydropteridine diphosphokinase: folK (LFA_1599).
Step 6: From the product of step 4: 6-(Hydroxymethyl)-7,8-dihydropterin => Dihydropteroate. 6-(Hydroxymethyl)-7,8-dihydropterin + 4-Aminobenzoate <=> Dihydropteroate + H2O (R03066, EC 2.5.1.15). Catalysed by dihydropteroate synthase: folP (LFA_3502).
Step 7: From the product of step 5: 6-Hydroxymethyl-7,8-dihydropterin diphosphate => Dihydropteroate. 6-Hydroxymethyl-7,8-dihydropterin diphosphate + 4-Aminobenzoate <=> Diphosphate + Dihydropteroate (R03067, EC 2.5.1.15). Catalysed by dihydropteroate synthase: folP.
Step 8: Dihydropteroate => Dihydrofolate. ATP + Dihydropteroate + L-Glutamate <=> ADP + Orthophosphate + Dihydrofolate (R02237, EC 6.3.2.12, 6.3.2.17). Catalysed by dihydrofolate synthase / folylpolyglutamate synthase: folC (LFA_1268).
Step 9: Dihydrofolate <=> Tetrahydrofolate. Tetrahydrofolate + NAD+ <=> Dihydrofolate + NADH + H+ (R00936, EC 1.5.1.3). Catalysed by dihydrofolate reductase: folA (LFA_0311). Alternatively: Tetrahydrofolate + NADP+ <=> Dihydrofolate + NADPH + H+ (R00939, EC 1.5.1.3). Catalysed by dihydrofolate reductase: folA.

Reaction sequence 13:
Step 1: L-Glutamine => Carbamoyl phosphate. 2 ATP + L-Glutamine + HCO3- + H2O <=> 2 ADP + Orthophosphate + L-Glutamate + Carbamoyl phosphate (R00575, EC 6.3.5.5). Catalysed by carbamoyl-phosphate synthase large subunit: LFA_0593, carB (LFA_2561); carbamoyl-phosphate synthase small subunit: carA (LFA_2224).
Step 2: Carbamoyl phosphate => N-Carbamoyl-L-aspartate. Carbamoyl phosphate + L-Aspartate <=> Orthophosphate + N-Carbamoyl-L-aspartate (R01397, EC 2.1.3.2). Catalysed by aspartate carbamoyltransferase catalytic subunit: pyrB (LFA_3398).
Step 3: N-Carbamoyl-L-aspartate => (S)-Dihydroorotate. (S)-Dihydroorotate + H2O <=> N-Carbamoyl-L-aspartate (R01993, EC 3.5.2.3). Catalysed by dihydroorotase: pyrC (LFA_3737).
Step 4: (S)-Dihydroorotate => Orotate. (S)-Dihydroorotate + Quinone <=> Orotate + Hydroquinone (R01868, EC 1.3.5.2). Catalysed by dihydroorotate dehydrogenase: pyrD (LFA_1966).
Step 5: Orotate + 5-Phospho-alpha-D-ribose 1-diphosphate => Orotidine 5'-phosphate. Orotidine 5'-phosphate + Diphosphate <=> Orotate + 5-Phospho-alpha-D-ribose 1-diphosphate (R01870, EC 2.4.2.10). Catalysed by orotate phosphoribosyltransferase: pyrE (LFA_1159).
Step 6: Orotidine 5'-phosphate => UMP. Orotidine 5'-phosphate <=> UMP + CO2 (R00965, EC 4.1.1.23). Catalysed by orotidine-5'-phosphate decarboxylase: pyrF (LFA_1371).

Reaction sequence 14 (genes listed for only part of it):
Step 1: Sulfur-carrier protein => Adenylyl-[sulfur-carrier protein]. Reaction R07459. No gene is listed for this step.
Step 2: Adenylyl-[sulfur-carrier protein] => Thiocarboxy-[sulfur-carrier protein]. Reaction R07461. No gene is listed for this step.
Step 3: New starting compound: Glycine => Iminoglycine. Glycine + Oxygen <=> Iminoglycine + Hydrogen peroxide (R07463, EC 1.4.3.19). Catalysed by glycine oxidase: LFA_1458.
Step 4: 1-Deoxy-D-xylulose 5-phosphate + Iminoglycine + Thiocarboxy-[sulfur-carrier protein] => 2-[(2R,5Z)-2-Carboxy-4-methylthiazol-5(2H)-ylidene]ethyl phosphate. 1-Deoxy-D-xylulose 5-phosphate + Iminoglycine + Thiocarboxy-[sulfur-carrier protein] <=> 2-[(2R,5Z)-2-Carboxy-4-methylthiazol-5(2H)-ylidene]ethyl phosphate + Sulfur-carrier protein + 2 H2O (R10247, EC 2.8.1.10). Catalysed by thiazole synthase: thiG (LFA_1456).
Step 5: 2-[(2R,5Z)-2-Carboxy-4-methylthiazol-5(2H)-ylidene]ethyl phosphate => 2-(2-Carboxy-4-methylthiazol-5-yl)ethyl phosphate. Reaction R09977. No gene is listed for this step.
Step 6: New starting compound: Aminoimidazole ribotide => 4-Amino-2-methyl-5-(phosphooxymethyl)pyrimidine. Aminoimidazole ribotide + S-Adenosyl-L-methionine <=> 4-Amino-2-methyl-5-(phosphooxymethyl)pyrimidine + 5'-Deoxyadenosine + L-Methionine + Formate + CO (R03472, EC 4.1.99.17). Catalysed by phosphomethylpyrimidine synthase: thiC (LFA_3095).
Step 7: 4-Amino-2-methyl-5-(phosphooxymethyl)pyrimidine => 4-Amino-5-hydroxymethyl-2-methylpyrimidine diphosphate. ATP + 4-Amino-2-methyl-5-(phosphooxymethyl)pyrimidine <=> ADP + 4-Amino-5-hydroxymethyl-2-methylpyrimidine diphosphate (R04509, EC 2.7.4.7). Catalysed by hydroxymethylpyrimidine/phosphomethylpyrimidine kinase: thiD (LFA_0868); hydroxymethylpyrimidine kinase / phosphomethylpyrimidine kinase / thiamine-phosphate diphosphorylase: thiD (LFA_1455).
Step 8: 4-Amino-5-hydroxymethyl-2-methylpyrimidine diphosphate + 2-(2-Carboxy-4-methylthiazol-5-yl)ethyl phosphate => Thiamin monophosphate. 4-Amino-5-hydroxymethyl-2-methylpyrimidine diphosphate + 2-(2-Carboxy-4-methylthiazol-5-yl)ethyl phosphate <=> Thiamin monophosphate + Diphosphate + CO2 (R10712, EC 2.5.1.3). Catalysed by thiamine-phosphate pyrophosphorylase: thiE (LFA_0870); hydroxymethylpyrimidine kinase / phosphomethylpyrimidine kinase / thiamine-phosphate diphosphorylase: thiD.
Step 9: Thiamin monophosphate => Thiamin diphosphate. ATP + Thiamin monophosphate <=> ADP + Thiamin diphosphate (R00617, EC 2.7.4.16). Catalysed by thiamine-monophosphate kinase: thiL (LFA_2107).

Reaction sequence 15 (genes listed for only part of it):
Step 1: D-Erythrose 4-phosphate <=> 4-Phospho-D-erythronate. Reaction R01825. No gene is listed for this step.
Step 2: 4-Phospho-D-erythronate <=> 2-Oxo-3-hydroxy-4-phosphobutanoate. 4-Phospho-D-erythronate + NAD+ <=> 2-Oxo-3-hydroxy-4-phosphobutanoate + NADH + H+ (R04210, EC 1.1.1.290). Catalysed by erythronate-4-phosphate dehydrogenase: pdxB (LFA_0990).
Step 3: 2-Oxo-3-hydroxy-4-phosphobutanoate <=> O-Phospho-4-hydroxy-L-threonine. O-Phospho-4-hydroxy-L-threonine + 2-Oxoglutarate <=> 2-Oxo-3-hydroxy-4-phosphobutanoate + L-Glutamate (R05085, EC 2.6.1.52). Catalysed by phosphoserine aminotransferase: serC (LFA_1364), serC (LFA_3554).
Step 4: O-Phospho-4-hydroxy-L-threonine => 2-Amino-3-oxo-4-phosphonooxybutyrate. O-Phospho-4-hydroxy-L-threonine + NAD+ <=> 2-Amino-3-oxo-4-phosphonooxybutyrate + NADH + H+ (R05681, EC 1.1.1.262). Catalysed by 4-hydroxythreonine-4-phosphate dehydrogenase: pdxA (LFA_0310).
Step 5: 2-Amino-3-oxo-4-phosphonooxybutyrate => 3-Amino-2-oxopropyl phosphate. 2-Amino-3-oxo-4-phosphonooxybutyrate <=> 3-Amino-2-oxopropyl phosphate + CO2 (R07406, EC 1.1.1.262). Catalysed by 4-hydroxythreonine-4-phosphate dehydrogenase: pdxA.
Step 6: 3-Amino-2-oxopropyl phosphate => Pyridoxine phosphate. 3-Amino-2-oxopropyl phosphate + 1-Deoxy-D-xylulose 5-phosphate <=> Pyridoxine phosphate + Orthophosphate + 2 H2O (R05838, EC 2.6.99.2). Catalysed by pyridoxine 5-phosphate synthase: pdxJ (LFA_1022).
Step 7: Pyridoxine phosphate => Pyridoxal phosphate. Reaction R00278. No gene is listed for this step.

Reaction sequence 16 (genes listed for only part of it):
Step 1: L-Valine <=> 3-Methyl-2-oxobutanoic acid. L-Valine + 2-Oxoglutarate <=> 3-Methyl-2-oxobutanoic acid + L-Glutamate (R01214, EC 2.6.1.42). Catalysed by branched-chain amino acid aminotransferase: ilvE (LFA_1569).
Step 2: 3-Methyl-2-oxobutanoic acid => 2-Dehydropantoate. 5,10-Methylenetetrahydrofolate + 3-Methyl-2-oxobutanoic acid + H2O <=> Tetrahydrofolate + 2-Dehydropantoate (R01226, EC 2.1.2.11). Catalysed by 3-methyl-2-oxobutanoate hydroxymethyltransferase: panB (LFA_0413).
Step 3: 2-Dehydropantoate => (R)-Pantoate. Reaction R02472. No gene is listed for this step.
Step 4: New starting compound: L-Aspartate => beta-Alanine. L-Aspartate <=> beta-Alanine + CO2 (R00489, EC 4.1.1.11). Catalysed by aspartate 1-decarboxylase: panD (LFA_3699).
Step 5: (R)-Pantoate + beta-Alanine => Pantothenate. ATP + (R)-Pantoate + beta-Alanine <=> AMP + Diphosphate + Pantothenate (R02473, EC 6.3.2.1). Catalysed by pantoate--beta-alanine ligase: panC (LFA_0412).

Reaction sequence 17 (genes listed for only part of it):
Step 1: Tetrahydrofolate => 5,10-Methylenetetrahydrofolate. 5,10-Methylenetetrahydrofolate + Glycine + H2O <=> Tetrahydrofolate + L-Serine (R00945, EC 2.1.2.1). Catalysed by glycine hydroxymethyltransferase: glyA (LFA_2111).
Step 2: 5,10-Methylenetetrahydrofolate <=> 5,10-Methenyltetrahydrofolate. 5,10-Methylenetetrahydrofolate + NADP+ <=> 5,10-Methenyltetrahydrofolate + NADPH (R01220, EC 1.5.1.5). Catalysed by methylenetetrahydrofolate dehydrogenase (NADP+) / methenyltetrahydrofolate cyclohydrolase: folD (LFA_1243).
Step 3: 5,10-Methenyltetrahydrofolate <=> 10-Formyltetrahydrofolate. 5,10-Methenyltetrahydrofolate + H2O <=> 10-Formyltetrahydrofolate + H+ (R01655, EC 3.5.4.9). Catalysed by methylenetetrahydrofolate dehydrogenase (NADP+) / methenyltetrahydrofolate cyclohydrolase: folD.
Step 4: 10-Formyltetrahydrofolate => Tetrahydrofolate. Reaction R00943. No gene is listed for this step.

Further reactions:
- Uroporphyrinogen III => Precorrin 2. 2 S-Adenosyl-L-methionine + Uroporphyrinogen III <=> 2 S-Adenosyl-L-homocysteine + Precorrin 2 (R03194, EC 2.1.1.107). Catalysed by uroporphyrin-III C-methyltransferase: hemX (LFA_0322).
- 1,4-Dihydroxy-2-naphthoyl-CoA => 1,4-Dihydroxy-2-naphthoate. 1,4-Dihydroxy-2-naphthoyl-CoA + H2O <=> 1,4-Dihydroxy-2-naphthoate + CoA (R07262, EC 3.1.2.28). Catalysed by 1,4-dihydroxy-2-naphthoyl-CoA hydrolase: ydiI (LFA_3451).
- Demethylmenaquinol => Menaquinol. Demethylmenaquinol + S-Adenosyl-L-methionine <=> Menaquinol + S-Adenosyl-L-homocysteine (R09736, EC 2.1.1.163). Catalysed by demethylmenaquinone methyltransferase / 2-methoxy-6-polyprenyl-1,4-benzoquinol methylase: ubiE.
- Coproporphyrin III => Fe-coproporphyrin III. Fe-coproporphyrin III + 2 H+ <=> Coproporphyrin III + Fe2+ (R11329, EC 4.99.1.9). Catalysed by protoporphyrin/coproporphyrin ferrochelatase: hemH.
- L-Kynurenine => 3-Hydroxy-L-kynurenine. L-Kynurenine + Oxygen + NADPH + H+ <=> 3-Hydroxy-L-kynurenine + NADP+ + H2O (R01960, EC 1.14.13.9). Catalysed by kynurenine 3-monooxygenase: kmo (LFA_0962).
- D-Glucose 1-phosphate => UDP-glucose. UTP + D-Glucose 1-phosphate <=> Diphosphate + UDP-glucose (R00289, EC 2.7.7.9). Catalysed by UTP--glucose-1-phosphate uridylyltransferase: yngB (LFA_3358).
- Thiamine => Thiamin diphosphate. ATP + Thiamine <=> AMP + Thiamin diphosphate (R00619, EC 2.7.6.2). Catalysed by thiamine pyrophosphokinase: TPK1 (LFA_0605).
- 8-Amino-7-(carboxyamino)nonanoate => Dethiobiotin. 8-Amino-7-(carboxyamino)nonanoate + ATP <=> Dethiobiotin + ADP + Orthophosphate (R12934, EC 6.3.3.3). Catalysed by dethiobiotin synthetase: bioD.
- Chorismate => 4-Amino-4-deoxychorismate. Chorismate + L-Glutamine <=> 4-Amino-4-deoxychorismate + L-Glutamate (R01716, EC 2.6.1.85). Catalysed by para-aminobenzoate synthetase component I: pabB (LFA_1617).
- 4-Amino-4-deoxychorismate => 4-Aminobenzoate. 4-Amino-4-deoxychorismate <=> 4-Aminobenzoate + Pyruvate (R05553, EC 4.1.3.38). Catalysed by 4-amino-4-deoxychorismate lyase: LFA_3384.
- Heme => Heme O. Heme + H2O + trans,trans-Farnesyl diphosphate <=> Heme O + Diphosphate (R07411, EC 2.5.1.141). Catalysed by heme o synthase: cyoE (LFA_2703).
- Heme O => Heme A. Heme O + H2O + 2 Acceptor <=> Heme A + 2 Reduced acceptor (R07412, EC 1.17.99.9). Catalysed by heme a synthase: LFA_2704.
- GTP => 7,8-Dihydroneopterin 3'-triphosphate. GTP + H2O <=> 7,8-Dihydroneopterin 3'-triphosphate + Formate (R00424, EC 3.5.4.16). Catalysed by GTP cyclohydrolase IA: folE (LFA_3476).
- 7,8-Dihydroneopterin 3'-triphosphate => 6-Pyruvoyltetrahydropterin. 7,8-Dihydroneopterin 3'-triphosphate <=> 6-Pyruvoyltetrahydropterin + Triphosphate (R04286, EC 4.2.3.12). Catalysed by 6-pyruvoyltetrahydropterin/6-carboxytetrahydropterin synthase: LFA_3596.
- 4-Methyl-5-(2-phosphooxyethyl)thiazole + 4-Amino-5-hydroxymethyl-2-methylpyrimidine diphosphate => Thiamin monophosphate. 4-Amino-5-hydroxymethyl-2-methylpyrimidine diphosphate + 4-Methyl-5-(2-phosphooxyethyl)thiazole <=> Diphosphate + Thiamin monophosphate (R03223, EC 2.5.1.3). Catalysed by thiamine-phosphate pyrophosphorylase: thiE; hydroxymethylpyrimidine kinase / phosphomethylpyrimidine kinase / thiamine-phosphate diphosphorylase: thiD.
- NAD+ => NADP+. ATP + NAD+ <=> ADP + NADP+ (R00104, EC 2.7.1.23). Catalysed by NAD+ kinase: ppnK (LFA_3546).
- Dihydrofolate <=> Folate. Dihydrofolate + NAD+ <=> Folate + NADH + H+ (R02235, EC 1.5.1.3). Catalysed by dihydrofolate reductase: folA.
- Folate => Tetrahydrofolate. Tetrahydrofolate + 2 NAD+ <=> Folate + 2 NADH + 2 H+ (R00937, EC 1.5.1.3). Catalysed by dihydrofolate reductase: folA.
- Tetrahydrofolate <=> THF-L-glutamate. ATP + Tetrahydrofolate + L-Glutamate <=> ADP + Orthophosphate + THF-L-glutamate (R00942, EC 6.3.2.17). Catalysed by dihydrofolate synthase / folylpolyglutamate synthase: folC.
- Folate => Tetrahydrofolate. Tetrahydrofolate + 2 NADP+ <=> Folate + 2 NADPH + 2 H+ (R00940, EC 1.5.1.3). Catalysed by dihydrofolate reductase: folA.
- Dihydrofolate <=> Folate. Dihydrofolate + NADP+ <=> Folate + NADPH + H+ (R02236, EC 1.5.1.3). Catalysed by dihydrofolate reductase: folA.
- 4-Amino-5-hydroxymethyl-2-methylpyrimidine => 4-Amino-2-methyl-5-(phosphooxymethyl)pyrimidine. ATP + 4-Amino-5-hydroxymethyl-2-methylpyrimidine <=> ADP + 4-Amino-2-methyl-5-(phosphooxymethyl)pyrimidine (R03471, EC 2.7.1.49). Catalysed by hydroxymethylpyrimidine/phosphomethylpyrimidine kinase: thiD; hydroxymethylpyrimidine kinase / phosphomethylpyrimidine kinase / thiamine-phosphate diphosphorylase: thiD.
- 5-(2-Hydroxyethyl)-4-methylthiazole => 4-Methyl-5-(2-phosphooxyethyl)thiazole. ATP + 5-(2-Hydroxyethyl)-4-methylthiazole <=> ADP + 4-Methyl-5-(2-phosphooxyethyl)thiazole (R04448, EC 2.7.1.50). Catalysed by hydroxyethylthiazole kinase: thiM (LFA_0869), LFA_3466.
- Enzyme N6-(dihydrolipoyl)lysine <=> Enzyme N6-(lipoyl)lysine. Enzyme N6-(dihydrolipoyl)lysine + NAD+ <=> Enzyme N6-(lipoyl)lysine + NADH + H+ (R07618, EC 1.8.1.4). Catalysed by dihydrolipoyl dehydrogenase: lpd (LFA_1519).
- L-Methionine => S-Adenosyl-L-methionine. Orthophosphate + Diphosphate + S-Adenosyl-L-methionine <=> ATP + L-Methionine + H2O (R00177, EC 2.5.1.6). Catalysed by S-adenosylmethionine synthetase: metK (LFA_2223).
- Nicotinamide => Nicotinate. Nicotinamide + H2O <=> Nicotinate + Ammonia (R01268, EC 3.5.1.19). Catalysed by nicotinamidase/pyrazinamidase: pncA (LFA_1834).
- Nicotinate => Nicotinate D-ribonucleotide. Nicotinate D-ribonucleotide + Diphosphate + ADP + Orthophosphate <=> Nicotinate + 5-Phospho-alpha-D-ribose 1-diphosphate + ATP + H2O + H+ (R01724, EC 6.3.4.21). Catalysed by nicotinate phosphoribosyltransferase: pncB (LFA_1835).
- Biopterin => Tetrahydrobiopterin. Tetrahydrobiopterin + 2 NADP+ <=> Biopterin + 2 NADPH + 2 H+ (R01812, EC 1.5.1.33). Catalysed by pteridine reductase: LFA_3594.
- 3-(4-Hydroxyphenyl)pyruvate => Homogentisate. 3-(4-Hydroxyphenyl)pyruvate + Oxygen <=> Homogentisate + CO2 (R02521, EC 1.13.11.27). Catalysed by 4-hydroxyphenylpyruvate dioxygenase: lly (LFA_2852).
- L-Cysteine => [Enzyme]-S-sulfanylcysteine. [Enzyme]-cysteine + L-Cysteine <=> [Enzyme]-S-sulfanylcysteine + L-Alanine (R07460, EC 2.8.1.7). Catalysed by cysteine desulfurase: iscS (LFA_1778).
- Biopterin => 7,8-Dihydrobiopterin. 7,8-Dihydrobiopterin + NADP+ <=> Biopterin + NADPH + H+ (R12644, EC 1.5.1.33). Catalysed by pteridine reductase: LFA_3594.
- 7,8-Dihydrobiopterin => Tetrahydrobiopterin. Tetrahydrobiopterin + NADP+ <=> 7,8-Dihydrobiopterin + NADPH + H+ (R11765, EC 1.5.1.3, 1.5.1.33). Catalysed by dihydrofolate reductase: folA; pteridine reductase: LFA_3594.
- THF-polyglutamate <=> THF-polyglutamate. ATP + THF-polyglutamate(n) + L-Glutamate <=> ADP + Orthophosphate + THF-polyglutamate(n+1) (R04241, EC 6.3.2.17). Catalysed by dihydrofolate synthase / folylpolyglutamate synthase: folC.

Name of this pathway: Biosynthesis of cofactors - Legionella fallonii
KEGG pathway lfa01240
Class: Pathway map

Modules complete in this genome:
- Adenine ribonucleotide biosynthesis, IMP => ADP,ATP (M00049)
- Pyrimidine ribonucleotide biosynthesis, UMP => UDP/UTP,CDP/CTP (M00052)
- NAD biosynthesis, aspartate => quinolinate => NAD (M00115)
- Glutathione biosynthesis, glutamate => glutathione (M00118)
- Coenzyme A biosynthesis, pantothenate => CoA (M00120)
- Heme biosynthesis, plants and bacteria, glutamate => heme (M00121)
- Biotin biosynthesis, pimeloyl-ACP/CoA => biotin (M00123)
- Pimeloyl-ACP biosynthesis, BioC-BioH pathway, malonyl-ACP => pimeloyl-ACP (M00572)
- Lipoic acid biosynthesis, plants and bacteria, octanoyl-ACP => dihydrolipoyl-E2/H (M00881)
